Cardiolipin Biosynthesis CL(i-13:0/a-13:0/i-17:0/i-18:0) (SMP0055473, PW056390)

Organism: Homo sapiens
Category: Disease

Reactions and transport:
1. NADH + Dihydroxyacetone phosphate + Hydrogen Ion => NAD + Glycerol 3-phosphate; catalyst: Glycerol-3-phosphate dehydrogenase [NAD(+)], cytoplasmic (GPD1)
2. Isotridecanoyl-CoA + Glycerol 3-phosphate => Coenzyme A + LPA(i-13:0/0:0); catalyst: Glycerol-3-phosphate acyltransferase 1, mitochondrial (GPAM)
3. Anteisotridecanoyl-CoA + LPA(i-13:0/0:0) => Coenzyme A + PA(i-13:0/a-13:0); catalyst: 1-acyl-sn-glycerol-3-phosphate acyltransferase epsilon (AGPAT5)
4. Cytidine triphosphate + PA(i-13:0/a-13:0) => CDP-DG(i-13:0/a-13:0) + Pyrophosphate; catalyst: Phosphatidate cytidylyltransferase 2 (CDS2); EC 2.7.7.41
5. CDP-DG(i-13:0/a-13:0) + Glycerol 3-phosphate => Cytidine monophosphate + PGP(i-13:0/a-13:0); catalyst: CDP-diacylglycerol--glycerol-3-phosphate 3-phosphatidyltransferase, mitochondrial (PGS1); EC 2.7.8.5
6. PGP(i-13:0/a-13:0) + Water => PG(i-13:0/a-13:0) + Phosphate; catalyst: Phosphatidylglycerophosphatase and protein-tyrosine phosphatase 1 (PTPMT1)
7. CDP-DG(i-17:0/i-18:0) + PG(i-13:0/a-13:0) => Cytidine monophosphate + CL(i-13:0/a-13:0/i-17:0/i-18:0); catalyst: Cardiolipin synthase (CRLS1)

Linked pathways:
Glycolysis via Dihydroxyacetone phosphate

Proteins:
Phosphatidate cytidylyltransferase 2 (CDS2, O95674); Cardiolipin synthase (CRLS1, Q9UJA2); CDP-diacylglycerol--glycerol-3-phosphate 3-phosphatidyltransferase, mitochondrial (PGS1, Q32NB8); Glycerol-3-phosphate acyltransferase 1, mitochondrial (GPAM, Q9HCL2); Glycerol-3-phosphate dehydrogenase [NAD(+)], cytoplasmic (GPD1, P21695); Phosphatidylglycerophosphatase and protein-tyrosine phosphatase 1 (PTPMT1, Q8WUK0); 1-acyl-sn-glycerol-3-phosphate acyltransferase epsilon (AGPAT5, Q9NUQ2)

Metabolites:
Anteisotridecanoyl-CoA; CDP-DG(i-13:0/a-13:0); CDP-DG(i-17:0/i-18:0); CL(i-13:0/a-13:0/i-17:0/i-18:0); Coenzyme A; Cytidine monophosphate; Cytidine triphosphate; Dihydroxyacetone phosphate; Glycerol 3-phosphate; Hydrogen Ion; Isotridecanoyl-CoA; LPA(i-13:0/0:0); NAD; NADH; PA(i-13:0/a-13:0); PG(i-13:0/a-13:0); PGP(i-13:0/a-13:0); Phosphate; Pyrophosphate; Water

Description:
Cardiolipin (CL) is an important component of the inner mitochondrial membrane where it constitutes about 20% of the total lipid composition. It is essential for the optimal function of numerous enzymes that are involved in mitochondrial energy metabolism. (Wikipedia) Cardiolipin biosynthesis occurs mainly in the mitochondria, but there also exists an alternative synthesis route for CDP-diacylglycerol that takes place in the endoplasmic reticulum. This second route may supplement this pathway. All membrane-localized enzymes are coloured dark green in the image. First, dihydroxyacetone phosphate (or glycerone phosphate) from glycolysis is used by the cytosolic enzyme glycerol-3-phosphate dehydrogenase [NAD(+)] to synthesize sn-glycerol 3-phosphate. Second, the mitochondrial outer membrane enzyme glycerol-3-phosphate acyltransferase esterifies an acyl-group to the sn-1 position of sn-glycerol 3-phosphate to form 1-acyl-sn-glycerol 3-phosphate (lysophosphatidic acid or LPA). Third, the enzyme 1-acyl-sn-glycerol-3-phosphate acyltransferase converts LPA into phosphatidic acid (PA or 1,2-diacyl-sn-glycerol 3-phosphate) by esterifying an acyl-group to the sn-2 position of the glycerol backbone. PA is then transferred to the inner mitochondrial membrane to continue cardiolipin synthesis. Fourth, magnesium-dependent phosphatidate cytidylyltransferase catalyzes the conversion of PA into CDP-diacylglycerol. Fifth, CDP-diacylglycerol--glycerol-3-phosphate 3-phosphatidyltransferase synthesizes phosphatidylglycerophosphate (PGP). Sixth, phosphatidylglycerophosphatase and protein-tyrosine phosphatase dephosphorylates PGP to form phosphatidylglycerol (PG). Last, cardiolipin synthase catalyzes the synthesis of cardiolipin by transferring a phosphatidyl group from a second CDP-diacylglycerol to PG. It requires a divalent metal cation cofactor. Newly synthesized cardiolipins undergo remodeling, a process carried out by the enzyme tafazzin. A mutated tafazzin gene disrupts this post-synthetic remodeling and causes Barth syndrome (BTHS), an X-linked human disease (PMID: 16973164). BTHS patients seem to lack acyl specificity and consequently, many potential cardiolipin species can exist (PMID: 16226238).

References:
PMID 16678169, PMID 21173190, PMID 22409430, PMID 18238778, PMID 16460752, PMID 24549054, PMID 7772607, PMID 14702039, PMID 17974005